AGORA2 Bacteroides sp 2 1 33B: CoA synthesis
Organism: Bacteroides sp 2 1 33B
11 reactions and 11 genes.

1. acyl-carrier protein synthase, EC 2.7.8.7
   apoprotein + CoA -> acyl carrier protein + H+ + adenosine 3,5-bismonophosphate(4-)  (cytosol)

2. 3-methyl-2-oxobutanoate hydroxymethyltransferase, EC 2.1.2.11
   3-methyl-2-oxobutanoate + H2O + 5,10-Methylenetetrahydrofolate -> 2-Dehydropantoate + 5,6,7,8-Tetrahydrofolate  (cytosol)
   Genes: 469589.3.702.peg

3. 2-dehydropantoate 2-reductase, EC 1.1.1.169
   2-Dehydropantoate + H+ + NADPH -> NADP+ + (R)-Pantoate  (cytosol)
   Genes: 469589.3.3547.peg

4. pantothenate synthase, EC 6.3.2.1
   beta-alanine + ATP + (R)-Pantoate -> AMP + H+ + (R)-Pantothenate + Diphosphate  (cytosol)
   Genes: 469589.3.3403.peg

5. Pantothenate Kinase, EC 2.7.1.33
   ATP + (R)-Pantothenate -> D-4-Phosphopantothenate + ADP + H+  (cytosol)
   Genes: 469589.3.2859_8.peg or 469589.3.3436_9.peg

6. Phosphopantothenate-Cysteine Ligase, EC 6.3.2.-, 6.3.2.5
   D-4-Phosphopantothenate + ATP + L-cysteine -> N-((R)-4-Phosphopantothenoyl)-L-cysteine + AMP + H+ + Diphosphate  (cytosol)
   Genes: 469589.3.peg.778

7. Phosphopantothenoylcysteine Decarboxylase, EC 4.1.1.36
   N-((R)-4-Phosphopantothenoyl)-L-cysteine + H+ -> CO2 + Pantetheine 4-phosphate  (cytosol)
   Genes: 469589.3.778.peg

8. Phosphopantetheine Adenylyltransferase (Ec 2.7.7.3)
   ATP + H+ + Pantetheine 4-phosphate -> Dephospho-CoA + Diphosphate  (cytosol)
   Genes: 469589.3.2052_15.peg or 469589.3.2865_16.peg or 469589.3.3611_16.peg

9. Dephospho Coenzyme A Kinase, EC 2.7.1.24
   ATP + Dephospho-CoA -> ADP + CoA + H+  (cytosol)
   Genes: 469589.3.2406_12.peg

10. ATP:Pantothenate 4-Phosphotransferase, EC 2.7.1.33
   ATP + pantetheine <-> ADP + H+ + Pantetheine 4-phosphate  (cytosol)
   Genes: 469589.3.2859_8.peg or 469589.3.3436_9.peg

11. (R)-4-Phosphopantothenate:L-Cysteine Ligase Ec:6.3.2.5
   D-4-Phosphopantothenate + CTP + L-cysteine -> N-((R)-4-Phosphopantothenoyl)-L-cysteine + CMP + H+ + Diphosphate  (cytosol)
   Genes: 469589.3.778.peg

Genes: 469589.3.2406_12.peg, 469589.3.3547.peg, 469589.3.702.peg, 469589.3.3403.peg, 469589.3.2859_8.peg, 469589.3.3436_9.peg, 469589.3.778.peg, 469589.3.peg.778, 469589.3.2052_15.peg, 469589.3.2865_16.peg, 469589.3.3611_16.peg